One subsystem of 143393.0 (lanl/friendlyNets), a genome-scale metabolic model of [Eubacterium] sulci: 3 reactions and 2 genes.
The model file names no subsystems; reactions are grouped by the subsystem or pathway that their identifiers have in BiGG, VMH, KEGG or MetaCyc, so a group may be only a fragment of its pathway.

- NADH + 2 NO + H+ <=> NAD + Nitrous oxide + H2O in the cytosol. nitrous-oxide:NAD+ oxidoreductase (EC 1.7.1.14), encoded by MBF1131063.1.
- H2O + NAD + NH3 <=> Hydroxylamine + NADH + 2 H+ in the cytosol. ammonia:NAD+ oxidoreductase (EC 1.7.1.10, 1.7.99.1), encoded by MBF1131563.1.
- Carbamate + 2 H+ => CO2 + NH3 in the cytosol. carbamate hydro-lyase (EC 3.5.1.110, 4.2.1.104), no gene assigned.

Subsystem: Nitrogen metabolism